One subsystem of Path2Models BMID000000141594, a genome-scale metabolic model of Pelagibacterium halotolerans (strain JCM 15775 / CGMCC 1.7692 / B2): 10 reactions and 11 genes.
The model assigns no subsystems; reactions are grouped by the KEGG pathway of their KEGG reaction, so a group may be only a fragment of its pathway. Arrows are two-way because the pipeline did not curate directions.

reaction | equation | compartment | EC | gene rule | PMID
5,10-Methylenetetrahydrofolate:glycine hydroxymethyltransferase | (6R)-5,10-methylenetetrahydrofolate + H2O + glycine <-> L-serine + (6S)-5,6,7,8-tetrahydrofolate | intracellular | 2.1.2.1 | KKY_1123 or KKY_510 or MetaCyc_GJXT_1120_MONOMER | -
alpha-Aminopropiononitrile aminohydrolase | H(+) + 2 H2O + alpha-aminopropionitrile <-> NH4(+) + alanine | intracellular | 3.5.5.1 | KKY_3824 | -
gamma-Amino-gamma-cyanobutanoate aminohydrolase | 2 H2O + gamma-Amino-gamma-cyanobutanoate <-> NH4(+) + glutamate(1-) | intracellular | 3.5.5.1 | KKY_3824 | -
(5-Glutamyl)-peptide:amino-acid 5-glutamyltransferase | H2O + gamma-Glutamyl-beta-cyanoalanine <-> H(+) + 3-cyano-L-alaninate + L-glutamate | intracellular | 2.3.2.2 | KKY_2375 or KKY_3761 or KKY_934 | -
gamma-Glutamyl-beta-aminopropiononitrile amidohydrolase | H2O + gamma-glutamyl-beta-aminopropiononitrile <-> β-aminopropionitrile + L-glutamate | intracellular | 2.3.2.2 | KKY_2375 or KKY_3761 or KKY_934 | -
RXN-5341.c | H2O + linamarin <-> beta-D-glucose + 2-hydroxy-2-methylpropanenitrile | intracellular | 3.2.1.21 | KKY_1244 or KKY_432 or MetaCyc_GJXT_431_MONOMER or MetaCyc_GJXT_1240_MONOMER | -
RXN-9674.c | beta-D-glucose + (2R)-2-hydroxy-2-methylbutanenitrile <-> lotaustralin + H2O | intracellular | 3.2.1.21 | KKY_1244 or KKY_432 or MetaCyc_GJXT_431_MONOMER or MetaCyc_GJXT_1240_MONOMER | -
RXN-9588.c | H2O + dhurrin <-> beta-D-glucose + (S)-4-hydroxymandelonitrile | intracellular | 3.2.1.-, 3.2.1.21 | KKY_1244 or KKY_432 | -
amygdalin beta-glucosidase | H2O + (R)-amygdalin <-> (R)-prunasin + D-glucopyranose | intracellular | 3.2.1.117, 3.2.1.21 | KKY_1244 or KKY_432 | -
(R)-Prunasin beta-D-glucohydrolase | H2O + (R)-prunasin <-> mandelonitrile + D-glucopyranose | intracellular | 3.2.1.118, 3.2.1.21 | KKY_1244 or KKY_432 | -

Genes: KKY_1123, KKY_510, MetaCyc_GJXT_1120_MONOMER, KKY_3824, KKY_2375, KKY_3761, KKY_934, KKY_1244, KKY_432, MetaCyc_GJXT_431_MONOMER, MetaCyc_GJXT_1240_MONOMER

Subsystem: Cyanoamino acid metabolism